# Metabolic pathways - Bacillus subtilis subsp. subtilis 6051-HGW (part 6 of 8)
KEGG pathway bsh01100
Organism: Bacillus subtilis subsp. subtilis 6051-HGW (Prokaryotes > Bacteria > Bacilli > Bacillus)
Derived from the reference map by orthology, which does not show that the pathway is active here.

## Further reactions
  Glycine <=> L-2-Amino-3-oxobutanoic acid. Acetyl-CoA + Glycine <=> CoA + L-2-Amino-3-oxobutanoic acid (R00371, EC 2.3.1.29). Catalysed by glycine C-acetyltransferase: kbl (BSU6051_17000).
  L-Threonine <=> L-2-Amino-3-oxobutanoic acid. L-Threonine + NAD+ <=> L-2-Amino-3-oxobutanoic acid + NADH + H+ (R01465, EC 1.1.1.103). Catalysed by threonine 3-dehydrogenase: tdh (BSU6051_16990).
  Acetate <=> Acetyl adenylate. ATP + Acetate <=> Diphosphate + Acetyl adenylate (R00316, EC 6.2.1.1). Catalysed by acetyl-CoA synthetase: ytcI, acsA.
  Acetyl adenylate <=> Acetyl-CoA. Acetyl adenylate + CoA <=> AMP + Acetyl-CoA (R00236, EC 6.2.1.1). Catalysed by acetyl-CoA synthetase: ytcI, acsA.
  Acetaldehyde <=> Acetate. Acetaldehyde + NAD+ + H2O <=> Acetate + NADH + H+ (R00710, EC 1.2.1.3). Catalysed by aldehyde dehydrogenase (NAD+): dhaS, ywdH, aldY, aldX.
  Pyruvate <=> Acetyl phosphate. Pyruvate + Orthophosphate + Oxygen <=> Acetyl phosphate + Hydrogen peroxide + CO2 (R00207, EC 1.2.3.3). Catalysed by pyruvate oxidase: ydaP (BSU6051_04340).
  Acetyl phosphate <=> Acetate. Acetyl phosphate + H2O <=> Acetate + Orthophosphate (R00317, EC 3.6.1.7). Catalysed by acylphosphatase: yflL (BSU6051_07640).
  Pyruvate <=> Acetyl-CoA. Pyruvate + CoA + NAD+ <=> Acetyl-CoA + CO2 + NADH + H+ (R00209, EC 1.2.1.104). Catalysed by pyruvate dehydrogenase E1 component subunit alpha: pdhA (BSU6051_14580); pyruvate dehydrogenase E1 component subunit beta: pdhB (BSU6051_14590); dihydrolipoyl dehydrogenase: acoL, pdhD, lpdV; pyruvate dehydrogenase E2 component (dihydrolipoyllysine-residue acetyltransferase): acoC (BSU6051_08080), pdhC (BSU6051_14600).
  Pyruvate <=> (S)-Lactate. (S)-Lactate + NAD+ <=> Pyruvate + NADH + H+ (R00703, EC 1.1.1.27). Catalysed by L-lactate dehydrogenase: ldh (BSU6051_03050).
  Pyruvate <=> L-Cysteine. L-Cysteine + H2O <=> Hydrogen sulfide + Pyruvate + Ammonia (R00782, EC 4.4.1.1, 4.4.1.13). Catalysed by cysteine-S-conjugate beta-lyase: metC; cysteine-S-conjugate beta-lyase: patB; cystathionine gamma-lyase / homocysteine desulfhydrase: mccB.
  L-Cystine <=> Thiocysteine. L-Cystine + H2O <=> Pyruvate + Ammonia + Thiocysteine (R02408, EC 4.4.1.1, 4.4.1.13). Catalysed by cysteine-S-conjugate beta-lyase: metC; cysteine-S-conjugate beta-lyase: patB; cystathionine gamma-lyase / homocysteine desulfhydrase: mccB.
  L-Cysteate <=> 3-Sulfopyruvate. L-Cysteate + 2-Oxoglutarate <=> 3-Sulfopyruvate + L-Glutamate (R02433, EC 2.6.1.1). Catalysed by aspartate aminotransferase: aspB; aspartate aminotransferase: yhdR.
  Pyruvate <=> D-Alanine. D-Alanine + 2-Oxoglutarate <=> Pyruvate + D-Glutamate (R01148, EC 2.6.1.21). Catalysed by D-alanine transaminase: dat.
  D-Alanine <=> D-Alanyl-D-alanine. ATP + 2 D-Alanine <=> ADP + Orthophosphate + D-Alanyl-D-alanine (R01150, EC 6.3.2.4). Catalysed by D-alanine-D-alanine ligase: ddl (BSU6051_04560).
  D-Alanine <=> O-D-Alanyl-poly(ribitol phosphate). ATP + D-Alanine + Poly(ribitol phosphate) <=> AMP + Diphosphate + O-D-Alanyl-poly(ribitol phosphate) (R02718, EC 6.1.1.13). Catalysed by D-alanine--poly(phosphoribitol) ligase subunit 1: dltA (BSU6051_38500); D-alanine--poly(phosphoribitol) ligase subunit 2: dltC (BSU6051_38520).
  Pyruvate <=> D-Alanine. D-Amino acid + Pyruvate <=> 2-Oxo acid + D-Alanine (R01344, EC 2.6.1.21). Catalysed by D-alanine transaminase: dat.
  L-Cysteine <=> D-Cysteine (R00903, EC 5.1.1.10). Catalysed by amino-acid racemase: racX.
  3-Sulfinylpyruvate <=> 3-Sulfino-L-alanine. 3-Sulfino-L-alanine + 2-Oxoglutarate <=> 3-Sulfinylpyruvate + L-Glutamate (R02619, EC 2.6.1.1). Catalysed by aspartate aminotransferase: aspB; aspartate aminotransferase: yhdR.
  3-Sulfino-L-alanine <=> L-Cysteine. L-Cysteine + Oxygen <=> 3-Sulfino-L-alanine (R00893, EC 1.13.11.20). Catalysed by cysteine dioxygenase: cdoA (BSU6051_31140).
  L-Cysteine + [Enzyme]-cysteine <=> [Enzyme]-S-sulfanylcysteine. [Enzyme]-cysteine + L-Cysteine <=> [Enzyme]-S-sulfanylcysteine + L-Alanine (R07460, EC 2.8.1.7). Catalysed by cysteine desulfurase: iscS1 (BSU6051_27510), nifS (BSU6051_27880), iscS2 (BSU6051_29590).
  Taurine <=> Sulfoacetaldehyde. Taurine + Pyruvate <=> Sulfoacetaldehyde + L-Alanine (R05652, EC 2.6.1.77). Catalysed by taurine-pyruvate aminotransferase: yhxA (BSU6051_09260).
  Mercaptopyruvate <=> L-Cysteine. L-Cysteine + 2-Oxoglutarate <=> Mercaptopyruvate + Glutamate (R00896, EC 2.6.1.1). Catalysed by aspartate aminotransferase: aspB; aspartate aminotransferase: yhdR.
  Phosphoenolpyruvate <=> Pyruvate. Nucleoside triphosphate + Pyruvate <=> NDP + Phosphoenolpyruvate (R02320, EC 2.7.1.40). Catalysed by pyruvate kinase: pyk.
  Oxaloacetate <=> L-Aspartate. L-Aspartate + H2O + Oxygen <=> Oxaloacetate + Ammonia + Hydrogen peroxide (R00357, EC 1.4.3.16, 1.4.3.2). Catalysed by L-aspartate oxidase: nadB; L-amino-acid oxidase: yobN.
  2-Oxoglutarate <=> Succinyl-CoA. 2-Oxoglutarate + CoA + NAD+ <=> Succinyl-CoA + CO2 + NADH + H+ (R08549, EC 1.2.1.105). Catalysed by 2-oxoglutarate dehydrogenase E1 component: odhA; dihydrolipoyl dehydrogenase: acoL, pdhD, lpdV; 2-oxoglutarate dehydrogenase E2 component (dihydrolipoamide succinyltransferase): odhB.
  D-Glutamate <=> D-Glutamine. D-Glutamine + H2O <=> D-Glutamate + Ammonia (R01579, EC 3.5.1.2). Catalysed by glutaminase: glsA, glsB; phosphoribosylformylglycinamidine synthase subunit PurQ / glutaminase: purQ.
  L-Glutamine <=> D-Glutamine (R00579, EC 5.1.1.10). Catalysed by amino-acid racemase: racX.
  2-Hydroxy-6-oxoocta-2,4,7-trienoate <=> 3-Vinylcatechol. 3-Vinylcatechol + Oxygen <=> 2-Hydroxy-6-oxoocta-2,4,7-trienoate (R05404, EC 1.13.11.2). Catalysed by catechol 2,3-dioxygenase: catE.
  2-Methylpropanoyl-CoA <=> 2-Methylprop-2-enoyl-CoA. 2-Methylpropanoyl-CoA + Acceptor <=> 2-Methylprop-2-enoyl-CoA + Reduced acceptor (R02661, EC 1.3.8.1). Catalysed by butyryl-CoA dehydrogenase: acdA.
  (S)-Methylmalonate semialdehyde <=> Propanoyl-CoA. (S)-Methylmalonate semialdehyde + CoA + NAD+ <=> Propanoyl-CoA + CO2 + NADH + H+ (R00935, EC 1.2.1.27). Catalysed by malonate-semialdehyde dehydrogenase (acetylating) / methylmalonate-semialdehyde dehydrogenase: mmsA.
  (S)-Methylmalonate semialdehyde <=> Methylmalonate. (S)-Methylmalonate semialdehyde + NAD+ + H2O <=> Methylmalonate + NADH + H+ (R03869, EC 1.2.1.3). Catalysed by aldehyde dehydrogenase (NAD+): dhaS, ywdH, aldY, aldX.
  (S)-Methylmalonate semialdehyde <=> L-3-Aminoisobutanoate. L-3-Aminoisobutanoate + 2-Oxoglutarate <=> (S)-Methylmalonate semialdehyde + L-Glutamate (R04188, EC 2.6.1.22). Catalysed by 4-aminobutyrate aminotransferase / (S)-3-amino-2-methylpropionate transaminase / 5-aminovalerate transaminase: gabT.
  2-Methylpropanoyl-CoA <=> [Dihydrolipoyllysine-residue (2-methylpropanoyl)transferase] S-(2-methylpropanoyl)dihydrolipoyllysine. 2-Methylpropanoyl-CoA + Enzyme N6-(dihydrolipoyl)lysine <=> CoA + [Dihydrolipoyllysine-residue (2-methylpropanoyl)transferase] S-(2-methylpropanoyl)dihydrolipoyllysine (R02662, EC 2.3.1.168). Catalysed by 2-oxoisovalerate dehydrogenase E2 component (dihydrolipoyl transacylase): bkdB.
  D-Phenylalanine <=> Phenylpyruvate. D-Phenylalanine + 2-Oxoglutarate <=> Phenylpyruvate + D-Glutamate (R01582, EC 2.6.1.21). Catalysed by D-alanine transaminase: dat.
  L-Phenylalanine <=> Phenylpyruvate. L-Phenylalanine + H2O + Oxygen <=> Phenylpyruvate + Ammonia + Hydrogen peroxide (R00689, EC 1.4.3.2). Catalysed by L-amino-acid oxidase: yobN.
  4-Hydroxyphenylacetate <=> 3,4-Dihydroxyphenylacetate. 4-Hydroxyphenylacetate + Oxygen + NADH + H+ <=> 3,4-Dihydroxyphenylacetate + NAD+ + H2O (R02698, EC 1.14.14.9). Catalysed by 4-hydroxyphenylacetate 3-monooxygenase: yoaI (BSU6051_18620).
  4-Hydroxy-3-methoxy-benzaldehyde <=> Vanillate. 4-Hydroxy-3-methoxy-benzaldehyde + NAD+ + H2O <=> Vanillate + NADH + H+ (R05699, EC 1.2.1.67). Catalysed by vanillin dehydrogenase: yfmT (BSU6051_07350).
  Itaconate <=> Itaconyl-CoA. ATP + Itaconate + CoA <=> ADP + Orthophosphate + Itaconyl-CoA (R02404, EC 6.2.1.5). Catalysed by succinyl-CoA synthetase alpha subunit: sucD; succinyl-CoA synthetase beta subunit: sucC.
  Glycerone phosphate <=> Methylglyoxal. Glycerone phosphate <=> Methylglyoxal + Orthophosphate (R01016, EC 4.2.3.3). Catalysed by methylglyoxal synthase: mgsA (BSU6051_22480).
  Glycerone phosphate <=> 2-Deoxy-5-keto-D-gluconic acid 6-phosphate. 2-Deoxy-5-keto-D-gluconic acid 6-phosphate <=> 3-Oxopropanoate + Glycerone phosphate (R05378, EC 4.1.2.29). Catalysed by 6-phospho-5-dehydro-2-deoxy-D-gluconate aldolase: iolJ (BSU6051_39670).
  2-Deoxy-5-keto-D-gluconic acid 6-phosphate <=> 2-Deoxy-5-keto-D-gluconic acid. 2-Deoxy-5-keto-D-gluconic acid + ATP <=> 2-Deoxy-5-keto-D-gluconic acid 6-phosphate + ADP (R05661, EC 2.7.1.92). Catalysed by 5-dehydro-2-deoxygluconokinase: iolC (BSU6051_39740).
  D-Ribulose 5-phosphate <=> D-Ribulose. ATP + D-Ribulose <=> ADP + D-Ribulose 5-phosphate (R01526, EC 2.7.1.16). Catalysed by L-ribulokinase: araB (BSU6051_28790).
  GTP <=> Guanosine 3'-diphosphate 5'-triphosphate. ATP + GTP <=> AMP + Guanosine 3'-diphosphate 5'-triphosphate (R00429, EC 2.7.6.5). Catalysed by GTP diphosphokinase / guanosine-3',5'-bis(diphosphate) 3'-diphosphatase: relA (BSU6051_27600); GTP pyrophosphokinase: yjbM (BSU6051_11600), ywaC (BSU6051_38480).
  Guanosine 3',5'-bis(diphosphate) <=> GDP. Guanosine 3',5'-bis(diphosphate) + H2O <=> GDP + Diphosphate (R00336, EC 3.1.7.2). Catalysed by GTP diphosphokinase / guanosine-3',5'-bis(diphosphate) 3'-diphosphatase: relA.
  GDP <=> GTP. GTP + Pyruvate <=> GDP + Phosphoenolpyruvate (R00430, EC 2.7.1.40). Catalysed by pyruvate kinase: pyk.
  Guanine <=> GMP. GMP + Diphosphate <=> Guanine + 5-Phospho-alpha-D-ribose 1-diphosphate (R01229, EC 2.4.2.22, 2.4.2.8). Catalysed by hypoxanthine phosphoribosyltransferase: hprT (BSU6051_00680); xanthine phosphoribosyltransferase: xpt (BSU6051_22070).
  Xanthine <=> Xanthosine 5'-phosphate. Xanthosine 5'-phosphate + Diphosphate <=> Xanthine + 5-Phospho-alpha-D-ribose 1-diphosphate (R02142, EC 2.4.2.22, 2.4.2.8). Catalysed by hypoxanthine phosphoribosyltransferase: hprT; xanthine phosphoribosyltransferase: xpt.
  Xanthosine 5'-phosphate <=> Xanthosine. Xanthosine 5'-phosphate + H2O <=> Xanthosine + Orthophosphate (R02719, EC 3.1.3.5). Catalysed by 2',3'-cyclic-nucleotide 2'-phosphodiesterase / 3'-nucleotidase / 5'-nucleotidase: yfkN.
  Xanthosine <=> Xanthine. Xanthosine + Orthophosphate <=> Xanthine + alpha-D-Ribose 1-phosphate (R02297, EC 2.4.2.1). Catalysed by purine-nucleoside phosphorylase: pupG; purine-nucleoside phosphorylase: deoD.
  dGTP <=> dGMP. dGTP + H2O <=> dGMP + Diphosphate (R01855, EC 3.6.1.-). Catalysed by XTP/dITP diphosphohydrolase: ysnA (BSU6051_28360).
  Deoxyguanosine <=> dGMP. ATP + Deoxyguanosine <=> ADP + dGMP (R01967, EC 2.7.1.113). Catalysed by deoxyguanosine kinase: dgk (BSU6051_00150).
  Deoxyguanosine <=> dGMP. dGMP + H2O <=> Deoxyguanosine + Orthophosphate (R01968, EC 3.1.3.5). Catalysed by 2',3'-cyclic-nucleotide 2'-phosphodiesterase / 3'-nucleotidase / 5'-nucleotidase: yfkN.
  Deoxyguanosine <=> Guanine. Deoxyguanosine + Orthophosphate <=> Guanine + 2-Deoxy-D-ribose 1-phosphate (R01969, EC 2.4.2.1). Catalysed by purine-nucleoside phosphorylase: pupG; purine-nucleoside phosphorylase: deoD.
  Dihydrofolate <=> Folate. Dihydrofolate + NAD+ <=> Folate + NADH + H+ (R02235, EC 1.5.1.3). Catalysed by dihydrofolate reductase: dfrA.
  Folate <=> Tetrahydrofolate. Tetrahydrofolate + 2 NAD+ <=> Folate + 2 NADH + 2 H+ (R00937, EC 1.5.1.3). Catalysed by dihydrofolate reductase: dfrA.
  Tetrahydrofolate <=> 10-Formyltetrahydrofolate. 10-Formyltetrahydrofolate + H2O <=> Formate + Tetrahydrofolate (R00944, EC 3.5.1.10). Catalysed by formyltetrahydrofolate deformylase: purU (BSU6051_13110).
  Folinic acid <=> 5,10-Methenyltetrahydrofolate. ATP + Folinic acid + H+ <=> ADP + Orthophosphate + 5,10-Methenyltetrahydrofolate (R02301, EC 6.3.3.2). Catalysed by 5-formyltetrahydrofolate cyclo-ligase: yqgN (BSU6051_24890).
  Tetrahydrofolate <=> 10-Formyltetrahydrofolate. L-Methionyl-tRNA + 10-Formyltetrahydrofolate <=> Tetrahydrofolate + N-Formylmethionyl-tRNA (R03940, EC 2.1.2.9). Catalysed by methionyl-tRNA formyltransferase: fmt (BSU6051_15730).
  Tetrahydrofolate <=> 5,10-Methenyltetrahydrofolate. 5'-Phosphoribosylglycinamide + 5,10-Methenyltetrahydrofolate + H2O <=> 5'-Phosphoribosyl-N-formylglycinamide + Tetrahydrofolate (R04326, EC 2.1.2.2). Catalysed by phosphoribosylglycinamide formyltransferase 1: purN.
  Folate <=> Tetrahydrofolate. Tetrahydrofolate + 2 NADP+ <=> Folate + 2 NADPH + 2 H+ (R00940, EC 1.5.1.3). Catalysed by dihydrofolate reductase: dfrA.
  Dihydrofolate <=> Folate. Dihydrofolate + NADP+ <=> Folate + NADPH + H+ (R02236, EC 1.5.1.3). Catalysed by dihydrofolate reductase: dfrA.
  L-Methionine <=> 4-Methylthio-2-oxobutanoic acid. L-Methionine + H2O + Oxygen <=> 4-Methylthio-2-oxobutanoic acid + Ammonia + Hydrogen peroxide (R00648, EC 1.4.3.2). Catalysed by L-amino-acid oxidase: yobN.
  P1,P4-Bis(5'-adenosyl)tetraphosphate <=> ADP. P1,P4-Bis(5'-adenosyl)tetraphosphate + H2O <=> 2 ADP (R00125, EC 3.6.1.41). Catalysed by bis(5'-nucleosyl)-tetraphosphatase (symmetrical): yqeK (BSU6051_25630).
  Adenosine <=> Adenine. Adenosine + Orthophosphate <=> Adenine + alpha-D-Ribose 1-phosphate (R01561, EC 2.4.2.1). Catalysed by purine-nucleoside phosphorylase: pupG; purine-nucleoside phosphorylase: deoD; purine-nucleoside/S-methyl-5'-thioadenosine phosphorylase / adenosine deaminase: ylmD.
  AMP <=> Adenine. AMP + Diphosphate <=> Adenine + 5-Phospho-alpha-D-ribose 1-diphosphate (R00190, EC 2.4.2.7). Catalysed by adenine phosphoribosyltransferase: apt (BSU6051_27610).
  dATP <=> dADP. dATP + Pyruvate <=> dADP + Phosphoenolpyruvate (R01138, EC 2.7.1.40). Catalysed by pyruvate kinase: pyk.
  dADP <=> dAMP. ATP + dAMP <=> ADP + dADP (R01547, EC 2.7.4.3). Catalysed by adenylate kinase: adk.
  dAMP <=> Deoxyadenosine. dAMP + H2O <=> Deoxyadenosine + Orthophosphate (R02088, EC 3.1.3.5). Catalysed by 2',3'-cyclic-nucleotide 2'-phosphodiesterase / 3'-nucleotidase / 5'-nucleotidase: yfkN.
  Deoxyadenosine <=> Adenine. Deoxyadenosine + Orthophosphate <=> Adenine + 2-Deoxy-D-ribose 1-phosphate (R02557, EC 2.4.2.1). Catalysed by purine-nucleoside phosphorylase: pupG; purine-nucleoside phosphorylase: deoD.
  dAMP <=> Deoxyadenosine. ATP + Deoxyadenosine <=> ADP + dAMP (R02089, EC 2.7.1.76). Catalysed by deoxyadenosine/deoxycytidine kinase: dck (BSU6051_00140).
  Methanesulfonic acid <=> Sulfite. Methanesulfonic acid + Reduced FMN + Oxygen <=> FMN + Sulfite + H2O + Formaldehyde (R10206, EC 1.14.14.34, 1.14.14.5). Catalysed by alkanesulfonate monooxygenase: ssuD (BSU6051_08860).
  L-Methionine <=> L-Methionine S-oxide. L-Methionine + Thioredoxin disulfide + H2O <=> L-Methionine S-oxide + Thioredoxin (R02025, EC 1.8.4.14). Catalysed by L-methionine (R)-S-oxide reductase: ytsP (BSU6051_29640).
  Cob(I)yrinate a,c diamide <=> Adenosyl cobyrinate a,c diamide. Cob(I)yrinate a,c diamide + ATP <=> Adenosyl cobyrinate a,c diamide + Triphosphate (R05220, EC 2.5.1.17). Catalysed by cob(I)alamin adenosyltransferase: yvqK.
  1-(5'-Phosphoribosyl)-5-amino-4-imidazolecarboxamide <=> 5-Amino-4-imidazolecarboxyamide. 1-(5'-Phosphoribosyl)-5-amino-4-imidazolecarboxamide + Diphosphate <=> 5-Amino-4-imidazolecarboxyamide + 5-Phospho-alpha-D-ribose 1-diphosphate (R04378, EC 2.4.2.7). Catalysed by adenine phosphoribosyltransferase: apt.
  Hypoxanthine <=> Adenine. Adenine + H2O <=> Hypoxanthine + Ammonia (R01244, EC 3.5.4.2). Catalysed by adenine deaminase: yerA (BSU6051_06560), adeC (BSU6051_14520).
  Hypoxanthine <=> Deoxyinosine. Deoxyinosine + Orthophosphate <=> Hypoxanthine + 2-Deoxy-D-ribose 1-phosphate (R02748, EC 2.4.2.1). Catalysed by purine-nucleoside phosphorylase: pupG; purine-nucleoside phosphorylase: deoD.
  IMP <=> Hypoxanthine. IMP + Diphosphate <=> Hypoxanthine + 5-Phospho-alpha-D-ribose 1-diphosphate (R01132, EC 2.4.2.8). Catalysed by hypoxanthine phosphoribosyltransferase: hprT.
  IMP <=> GMP. IMP + Ammonia + NADP+ <=> GMP + NADPH + H+ (R01134, EC 1.7.1.7). Catalysed by GMP reductase: guaC (BSU6051_32130).
  Dimethylallyl diphosphate <=> tRNA containing 6-isopentenyladenosine. Dimethylallyl diphosphate + tRNA adenine <=> Diphosphate + tRNA containing 6-isopentenyladenosine (R01122, EC 2.5.1.75). Catalysed by tRNA dimethylallyltransferase: miaA (BSU6051_17330).
  3-Methyl-2-oxobutanoic acid <=> L-Valine. L-Valine + H2O + NAD+ <=> 3-Methyl-2-oxobutanoic acid + Ammonia + NADH + H+ (R01434, EC 1.4.1.9). Catalysed by leucine dehydrogenase: bcd (BSU6051_24080).
  3-Methyl-2-oxobutanoic acid <=> [Dihydrolipoyllysine-residue (2-methylpropanoyl)transferase] S-(2-methylpropanoyl)dihydrolipoyllysine. 3-Methyl-2-oxobutanoic acid + Enzyme N6-(lipoyl)lysine <=> [Dihydrolipoyllysine-residue (2-methylpropanoyl)transferase] S-(2-methylpropanoyl)dihydrolipoyllysine + CO2 (R01701, EC 1.2.4.4). Catalysed by 2-oxoisovalerate dehydrogenase E1 component subunit alpha: bkdAA; 2-oxoisovalerate dehydrogenase E1 component subunit beta: bkdAB.
  2-Oxobutanoate <=> 2-(alpha-Hydroxypropyl)thiamine diphosphate. 2-Oxobutanoate + Thiamin diphosphate <=> 2-(alpha-Hydroxypropyl)thiamine diphosphate + CO2 (R10996, EC 1.2.4.4). Catalysed by 2-oxoisovalerate dehydrogenase E1 component subunit alpha: bkdAA; 2-oxoisovalerate dehydrogenase E1 component subunit beta: bkdAB.
  2-(alpha-Hydroxypropyl)thiamine diphosphate <=> Enzyme N6-(S-propyldihydrolipoyl)lysine. 2-(alpha-Hydroxypropyl)thiamine diphosphate + Enzyme N6-(lipoyl)lysine <=> Enzyme N6-(S-propyldihydrolipoyl)lysine + Thiamin diphosphate (R10997, EC 1.2.4.4). Catalysed by 2-oxoisovalerate dehydrogenase E1 component subunit alpha: bkdAA; 2-oxoisovalerate dehydrogenase E1 component subunit beta: bkdAB.
  (S)-3-Methyl-2-oxopentanoic acid <=> L-Isoleucine. L-Isoleucine + NAD+ + H2O <=> (S)-3-Methyl-2-oxopentanoic acid + Ammonia + NADH + H+ (R02196, EC 1.4.1.9). Catalysed by leucine dehydrogenase: bcd.
  (S)-3-Methyl-2-oxopentanoic acid <=> [Dihydrolipoyllysine-residue (2-methylpropanoyl)transferase] S-(2-methylbutanoyl)dihydrolipoyllysine. (S)-3-Methyl-2-oxopentanoic acid + Enzyme N6-(lipoyl)lysine <=> [Dihydrolipoyllysine-residue (2-methylpropanoyl)transferase] S-(2-methylbutanoyl)dihydrolipoyllysine + CO2 (R04225, EC 1.2.4.4). Catalysed by 2-oxoisovalerate dehydrogenase E1 component subunit alpha: bkdAA; 2-oxoisovalerate dehydrogenase E1 component subunit beta: bkdAB.
  (S)-2-Methylbutanoyl-CoA <=> [Dihydrolipoyllysine-residue (2-methylpropanoyl)transferase] S-(2-methylbutanoyl)dihydrolipoyllysine. (S)-2-Methylbutanoyl-CoA + Enzyme N6-(dihydrolipoyl)lysine <=> CoA + [Dihydrolipoyllysine-residue (2-methylpropanoyl)transferase] S-(2-methylbutanoyl)dihydrolipoyllysine (R03174, EC 2.3.1.168). Catalysed by 2-oxoisovalerate dehydrogenase E2 component (dihydrolipoyl transacylase): bkdB.
  alpha-D-Glucose <=> D-Fructose (R00878, EC 5.3.1.5). Catalysed by xylose isomerase: xylA (BSU6051_17600).
  D-Fructose <=> D-Fructose 6-phosphate. ATP + D-Fructose <=> ADP + D-Fructose 6-phosphate (R00760, EC 2.7.1.4). Catalysed by fructokinase: gmuE (BSU6051_05860), ydjE (BSU6051_06170).
  D-Fructose 1-phosphate <=> Glycerone phosphate. D-Fructose 1-phosphate <=> Glycerone phosphate + D-Glyceraldehyde (R02568, EC 4.1.2.13). Catalysed by fructose-bisphosphate aldolase, class II: fbaA.
  D-Fructose 1-phosphate <=> D-Fructose 1,6-bisphosphate. ATP + D-Fructose 1-phosphate <=> ADP + D-Fructose 1,6-bisphosphate (R13203, EC 2.7.1.56). Catalysed by 1-phosphofructokinase: fruK (BSU6051_14390).
  D-Mannose <=> D-Mannose 6-phosphate. Protein N(pi)-phospho-L-histidine + D-Mannose <=> Protein histidine + D-Mannose 6-phosphate (R02630, EC 2.7.1.191). Catalysed by mannose PTS system EIIBCA component: manP (BSU6051_12010).
  D-Fructose <=> D-Fructose 1-phosphate. Protein N(pi)-phospho-L-histidine + D-Fructose <=> Protein histidine + D-Fructose 1-phosphate (R03232, EC 2.7.1.202). Catalysed by fructose PTS system EIIBC or EIIC component: fruA (BSU6051_14400).
  alpha-D-Glucose <=> beta-D-Glucose (R01602, EC 5.1.3.3). Catalysed by aldose 1-epimerase: yoxA.
  beta-D-Glucose <=> beta-D-Glucose 6-phosphate. ATP + beta-D-Glucose <=> ADP + beta-D-Glucose 6-phosphate (R01600, EC 2.7.1.2). Catalysed by glucokinase: glcK.
  alpha-D-Glucose <=> Dextrin. Dextrin + H2O <=> D-Glucose + Dextrin (R01791, EC 3.2.1.10). Catalysed by oligo-1,6-glucosidase: ycdG (BSU6051_02840), malL (BSU6051_34560).
  alpha-D-Glucose 6-phosphate <=> alpha-D-Glucose. Protein N(pi)-phospho-L-histidine + D-Glucose <=> Protein histidine + alpha-D-Glucose 6-phosphate (R02738, EC 2.7.1.199). Catalysed by sugar PTS system EIIA component: ypqE (BSU6051_22230), yyzE (BSU6051_40120); glucose PTS system EIICBA or EIICB component: ptsG (BSU6051_13890).
  CTP <=> CMP. CTP + H2O <=> CMP + Diphosphate (R00515, EC 3.6.1.-). Catalysed by nucleoside triphosphate pyrophosphatase: maf (BSU6051_28050).
  CMP <=> Cytidine. CMP + H2O <=> Cytidine + Orthophosphate (R00511, EC 3.1.3.5). Catalysed by 2',3'-cyclic-nucleotide 2'-phosphodiesterase / 3'-nucleotidase / 5'-nucleotidase: yfkN.
  Cytidine <=> Uridine. Cytidine + H2O <=> Uridine + Ammonia (R01878, EC 3.5.4.5). Catalysed by cytidine deaminase: cdd (BSU6051_25300).
  Cytidine <=> Cytosine. Cytidine + Orthophosphate <=> Cytosine + alpha-D-Ribose 1-phosphate (R02296, EC 2.4.2.2). Catalysed by pyrimidine-nucleoside phosphorylase: pdp.
  CMP <=> Cytidine. ATP + Cytidine <=> ADP + CMP (R00513, EC 2.7.1.48). Catalysed by uridine kinase: udk (BSU6051_27330).
  CMP <=> Cytidine. UTP + Cytidine <=> UDP + CMP (R00516). Catalysed by uridine kinase: udk.
  CMP <=> Cytidine. GTP + Cytidine <=> GDP + CMP (R00517, EC 2.7.1.48). Catalysed by uridine kinase: udk.
  CMP <=> Cytidine. dATP + Cytidine <=> dADP + CMP (R01548). Catalysed by uridine kinase: udk.
  CMP <=> Cytidine. dGTP + Cytidine <=> dGDP + CMP (R02091). Catalysed by uridine kinase: udk.
  CMP <=> Cytidine. dCTP + Cytidine <=> dCDP + CMP (R02371). Catalysed by uridine kinase: udk.
  CMP <=> Cytidine. dUTP + Cytidine <=> dUDP + CMP (R02372). Catalysed by uridine kinase: udk.
  CDP <=> CMP. ATP + CMP <=> ADP + CDP (R00512, EC 2.7.4.25). Catalysed by CMP/dCMP kinase: cmk (BSU6051_22890).
  dUDP <=> dUMP. ATP + dUMP <=> ADP + dUDP (R02098, EC 2.7.4.9). Catalysed by dTMP kinase: tmk.
  dUMP <=> dCMP. dCMP + H2O <=> dUMP + Ammonia (R01663, EC 3.5.4.12). Catalysed by dCMP deaminase: comEB (BSU6051_25580).
  L-Lysine <=> (3S)-3,6-Diaminohexanoate (R00461, EC 5.4.3.2). Catalysed by lysine 2,3-aminomutase: kamA (BSU6051_19690).
  D-Lysine <=> 6-Amino-2-oxohexanoate. D-Lysine + 2-Oxo acid <=> 6-Amino-2-oxohexanoate + D-Amino acid (R02851, EC 2.6.1.21). Catalysed by D-alanine transaminase: dat.
  L-Serine <=> D-Serine (R00589, EC 5.1.1.10). Catalysed by amino-acid racemase: racX.
  D-Serine <=> Pyruvate. D-Serine <=> Pyruvate + Ammonia (R00221, EC 4.3.1.18). Catalysed by D-serine dehydratase: dsdA (BSU6051_23770).
  L-Serine <=> Dehydroalanine. L-Serine <=> Dehydroalanine + H2O (R00590, EC 4.3.1.17). Catalysed by L-serine dehydratase: sdaAB, sdaAA.
  L-Serine <=> 5,10-Methylenetetrahydromethanopterin. L-Serine + 5,6,7,8-Tetrahydromethanopterin <=> 5,10-Methylenetetrahydromethanopterin + Glycine + H2O (R09099, EC 2.1.2.1). Catalysed by glycine hydroxymethyltransferase: glyA.
  Chitosan <=> D-Glucosaminide. Chitosan + H2O <=> D-Glucosaminide + Chitosan (R02833, EC 3.2.1.132). Catalysed by chitosanase: csn (BSU6051_26890).
  Chitobiose <=> N-Acetyl-D-glucosamine. Chitobiose + H2O <=> 2 N-Acetyl-D-glucosamine (R00022, EC 3.2.1.52). Catalysed by beta-N-acetylhexosaminidase: ybbD (BSU6051_01660).
  Uroporphyrinogen I <=> Coproporphyrinogen I. Uroporphyrinogen I <=> Coproporphyrinogen I + 4 CO2 (R04972, EC 4.1.1.37). Catalysed by uroporphyrinogen decarboxylase: hemE.
  Heme <=> Heme O. Heme + H2O + trans,trans-Farnesyl diphosphate <=> Heme O + Diphosphate (R07411, EC 2.5.1.141). Catalysed by heme o synthase: ctaO (BSU6051_12080), ctaB (BSU6051_14880).
  Heme O <=> Heme A. Heme O + H2O + 2 Acceptor <=> Heme A + 2 Reduced acceptor (R07412, EC 1.17.99.9). Catalysed by heme a synthase: ctaA (BSU6051_14870).
  Hydroxyproline <=> L-1-Pyrroline-3-hydroxy-5-carboxylate. Hydroxyproline + NAD+ <=> L-1-Pyrroline-3-hydroxy-5-carboxylate + NADH + H+ (R03291, EC 1.5.1.2). Catalysed by pyrroline-5-carboxylate reductase: proG, proH, proI.
  Hydroxyproline <=> L-1-Pyrroline-3-hydroxy-5-carboxylate. Hydroxyproline + NADP+ <=> L-1-Pyrroline-3-hydroxy-5-carboxylate + NADPH + H+ (R03293, EC 1.5.1.2). Catalysed by pyrroline-5-carboxylate reductase: proG, proH, proI.
  alpha-D-Ribose 1-phosphate <=> D-Ribose 5-phosphate (R01057, EC 5.4.2.2, 5.4.2.7). Catalysed by phosphoglucomutase: pgcA; phosphopentomutase: drm (BSU6051_23500).
  UMP <=> UTP. UTP + H2O <=> UMP + Diphosphate (R00662, EC 3.6.1.-). Catalysed by nucleoside triphosphate pyrophosphatase: maf.
  UMP <=> Uridine. UMP + H2O <=> Uridine + Orthophosphate (R00963, EC 3.1.3.5). Catalysed by 2',3'-cyclic-nucleotide 2'-phosphodiesterase / 3'-nucleotidase / 5'-nucleotidase: yfkN.
  UMP <=> Uracil. UMP + Diphosphate <=> Uracil + 5-Phospho-alpha-D-ribose 1-diphosphate (R00966, EC 2.4.2.9). Catalysed by uracil phosphoribosyltransferase: upp (BSU6051_36890); pyrimidine operon attenuation protein / uracil phosphoribosyltransferase: pyrR (BSU6051_15470).
  UMP <=> Uridine. UTP + Uridine <=> UDP + UMP (R00967). Catalysed by uridine kinase: udk.
  UMP <=> Uridine. GTP + Uridine <=> GDP + UMP (R00968, EC 2.7.1.48). Catalysed by uridine kinase: udk.
  UMP <=> Uridine. ITP + Uridine <=> IDP + UMP (R00970). Catalysed by uridine kinase: udk.
  UMP <=> Uridine. dGTP + Uridine <=> dGDP + UMP (R01880). Catalysed by uridine kinase: udk.
  UMP <=> Uridine. dTTP + Uridine <=> dTDP + UMP (R02097). Catalysed by uridine kinase: udk.
  UMP <=> Uridine. dCTP + Uridine <=> dCDP + UMP (R02327). Catalysed by uridine kinase: udk.
  UMP <=> Uridine. dUTP + Uridine <=> dUDP + UMP (R02332). Catalysed by uridine kinase: udk.
  Thiamin diphosphate <=> Thiamin monophosphate. Thiamin diphosphate + H2O <=> Thiamin monophosphate + Orthophosphate (R00615, EC 3.6.1.-). Catalysed by ribosome biogenesis GTPase / thiamine phosphate phosphatase: cpgA.
  Thiamin diphosphate <=> Thiamin triphosphate. Thiamin diphosphate + ADP <=> Thiamin triphosphate + AMP (R11319, EC 2.7.4.3). Catalysed by adenylate kinase: adk.
  Inositol 1-phosphate <=> myo-Inositol. Inositol 1-phosphate + H2O <=> myo-Inositol + Orthophosphate (R01185, EC 3.1.3.25). Catalysed by myo-inositol-1(or 4)-monophosphatase: suhB.
  myo-Inositol <=> 2,4,6/3,5-Pentahydroxycyclohexanone. myo-Inositol + NAD+ <=> 2,4,6/3,5-Pentahydroxycyclohexanone + NADH + H+ (R01183, EC 1.1.1.18). Catalysed by myo-inositol 2-dehydrogenase / D-chiro-inositol 1-dehydrogenase: yrbE (BSU6051_27770), iolG (BSU6051_39700).
  2,4,6/3,5-Pentahydroxycyclohexanone <=> 3D-3,5/4-Trihydroxycyclohexane-1,2-dione. 2,4,6/3,5-Pentahydroxycyclohexanone <=> 3D-3,5/4-Trihydroxycyclohexane-1,2-dione + H2O (R02782, EC 4.2.1.44). Catalysed by inosose dehydratase: iolE (BSU6051_39720).
  3D-3,5/4-Trihydroxycyclohexane-1,2-dione <=> 5-Deoxy-D-glucuronate. 3D-3,5/4-Trihydroxycyclohexane-1,2-dione + H2O <=> 5-Deoxy-D-glucuronate (R08603, EC 3.7.1.22). Catalysed by 3D-(3,5/4)-trihydroxycyclohexane-1,2-dione acylhydrolase (decyclizing): iolD (BSU6051_39730).
  5-Deoxy-D-glucuronate <=> 2-Deoxy-5-keto-D-gluconic acid (R08503, EC 5.3.1.30). Catalysed by 5-deoxy-glucuronate isomerase: iolB (BSU6051_39750).
  Links Menaquinol and Menaquinone. 2 Menaquinol + Oxygen + n H+ <=> 2 Menaquinone + 2 H2O + n H+ (R09492, EC 7.1.1.5). Catalysed by cytochrome aa3-600 menaquinol oxidase subunit II: qoxA (BSU6051_38170); cytochrome aa3-600 menaquinol oxidase subunit I: qoxB (BSU6051_38160); cytochrome aa3-600 menaquinol oxidase subunit III: qoxC (BSU6051_38150); cytochrome aa3-600 menaquinol oxidase subunit IV: qoxD (BSU6051_38140).
  Menaquinone <=> Menaquinol. Menaquinone + H+ + NADH <=> Menaquinol + NAD+ (R02964, EC 1.6.5.2). Catalysed by NAD(P)H dehydrogenase (quinone): yhcB (BSU6051_09020).
  2-Polyprenyl-6-methoxy-1,4-benzoquinone <=> 2-Polyprenyl-3-methyl-6-methoxy-1,4-benzoquinone. 2-Polyprenyl-6-methoxy-1,4-benzoquinone + S-Adenosyl-L-methionine <=> 2-Polyprenyl-3-methyl-6-methoxy-1,4-benzoquinone + S-Adenosyl-L-homocysteine (R08774). Catalysed by demethylmenaquinone methyltransferase / 2-methoxy-6-polyprenyl-1,4-benzoquinol methylase: menH.
  Links Ubiquinol and Ubiquinone. 2 Ubiquinol + Oxygen + 4 H+ <=> 2 Ubiquinone + 2 H2O + 4 H+ (R11325, EC 7.1.1.7). Catalysed by cytochrome bd ubiquinol oxidase subunit I: ythA (BSU6051_30710), cydA (BSU6051_38760); cytochrome bd ubiquinol oxidase subunit II: ythB (BSU6051_30720), cydB (BSU6051_38750).
  L-Homocysteine <=> Hydrogen sulfide. L-Homocysteine + H2O <=> Hydrogen sulfide + Ammonia + 2-Oxobutanoate (R01283, EC 4.4.1.2). Catalysed by cystathionine gamma-lyase / homocysteine desulfhydrase: mccB.
